Pyruvate metabolism in Enterococcus faecalis B2488
Subsystem of AGORA2 Enterococcus faecalis B2488, a genome-scale metabolic model of Enterococcus faecalis B2488, version 2.01. It holds 17 reactions and 23 genes.

reaction | equation | compartment | EC | gene rule | PMID
acetaldehyde dehydrogenase (acetylating) | Acetaldehyde + Coenzyme A + Nicotinamide adenine dinucleotide <-> Acetyl-CoA + proton + Nicotinamide adenine dinucleotide - reduced | cytosol | 1.2.1.10 | S9W_RS08515 or S9W_RS12120 | -
Acetyl-CoA:carbon-dioxide ligase (ADP-forming) | Acetyl-CoA + Carboxybiotin-carboxyl-carrier protein -> Holocarboxylase (biotin covalent bound to Lys residue of apoC) + Malonyl-CoA | cytosol | 6.4.1.2 | S9W_RS17625 and S9W_RS17630 | -
Pyruvate-flavodoxin oxidoreductase (EC 1.2.7.-) | Acetyl-CoA + Carbon dioxide + Reduced ferredoxin <-> Coenzyme A + Oxidized ferredoxin + proton + Pyruvate | cytosol | 1.2.7.1 | S9W_RS14670 or S9W_RS16150 | -
pyruvate formate lyase | Coenzyme A + Pyruvate -> Acetyl-CoA + Formate | cytosol | 2.3.1.54 | S9W_RS12065 or S9W_RS12060 | -
phosphotransacetylase | Acetyl-CoA + hydrogenphosphate <-> Acetyl phosphate + Coenzyme A | cytosol | 2.3.1.8 | S9W_RS08760 | -
acetate kinase | Acetate + ATP <-> Acetyl phosphate + ADP | cytosol | 2.7.2.1 | S9W_RS13795 | -
alcohol dehydrogenase (glycerol) | D-Glyceraldehyde + proton + Nicotinamide adenine dinucleotide - reduced <-> Glycerol + Nicotinamide adenine dinucleotide | cytosol | 1.1.1.1 | S9W_RS13060 or S9W_RS08515 or S9W_RS12165 | -
alcohol dehydrogenase (butanol) | butanol + Nicotinamide adenine dinucleotide <-> Butanal + proton + Nicotinamide adenine dinucleotide - reduced | cytosol | 1.1.1.- | S9W_RS04995 and unknown gene | -
Dihydroxyacetone phosphotransferase | glycerone + Phosphoenolpyruvate -> Dihydroxyacetone phosphate + Pyruvate | cytosol | 2.7.1.121 | S9W_RS10850 or S9W_RS10850 or S9W_RS10860 or S9W_RS10855 | -
Methylglyoxal Synthase | Dihydroxyacetone phosphate -> methylglyoxal + hydrogenphosphate | cytosol | 4.2.3.3 | S9W_RS08710 | -
Lactoylglutathione Lyase | Reduced glutathione + methylglyoxal -> (R)-S-lactoylglutathionate(1-) | cytosol | 4.4.1.5 | S9W_RS09775 | -
Hydroxyacylglutathione Hydrolase | Water + (R)-S-lactoylglutathionate(1-) -> Reduced glutathione + proton + D-lactate | cytosol | 3.1.2.6 | S9W_RS15715 | -
Lactaldehyde Dehydrogenase | Water + (S)-lactaldehyde + Nicotinamide adenine dinucleotide -> 2 proton + L-lactate + Nicotinamide adenine dinucleotide - reduced | cytosol | 1.2.1.22 | S9W_RS05275 | -
L-Lactate dehydrogenase, irreversible | 2 Ferricytochrome c + L-lactate -> 2 Ferrocytochrome C + 2 proton + Pyruvate | cytosol | - | S9W_RS05280 or S9W_RS07300 | -
L-Lactate dehydrogenase (ubiquinone) | L-lactate + Ubiquinone-8 -> Pyruvate + Ubiquinol-8 | cytosol | 1.1.2.3 | S9W_RS07300 or S9W_RS05280 | -
L-Lactate dehydrogenase (menaquinone) | L-lactate + Menaquinone 8 -> Menaquinol 8 + Pyruvate | cytosol | 1.1.2.3 | S9W_RS05280 or S9W_RS07300 | -
Malic Enzyme (NADP) | L-malate + Nicotinamide adenine dinucleotide phosphate -> Carbon dioxide + Nicotinamide adenine dinucleotide phosphate - reduced + Pyruvate | cytosol | 1.1.1.40 | S9W_RS10100 | -